Atrazine degradation in Campylobacter jejuni subsp doylei 269 97
Subsystem of AGORA2 Campylobacter jejuni subsp doylei 269 97, a genome-scale metabolic model of Campylobacter jejuni subsp doylei 269 97, version 2.01. It holds 4 reactions and 3 genes.

1. biuret amidohydrolase
   Biuret + Water <=> Allophanate + Ammonium  (cytosol)
   Genes: WP_002851936.1 or JJD26997_RS00940

2. Biuret amidohydrolase
   Biuret + Water + proton <=> Carbon dioxide + Ammonium + Urea  (cytosol)
   Genes: WP_002851936.1 or JJD26997_RS00940

3. 4-(Ethylamino)-2-hydroxy-6-(isopropylamino)-1,3,5-triazine ethylaminohydrolase
   Water + proton + Hydroxyatrazine <=> Ethylamine + N-Isopropylammelide  (cytosol)
   Genes: WP_011990249.1

4. 4-(Ethylamino)-2-hydroxy-6-(isopropylamino)-1,3,5-triazine ethylaminohydrolase
   2-Chloro-4-hydroxy-6-amino-1,3,5-triazine + Water <=> Hydrochloric Acid + Ammelide  (cytosol)
   Genes: WP_011990249.1